output (mishakula-group/BioEMMA_article): Reactions with no subsystem (part 1 of 3)
Organism: an organism or community that the file does not name
337 reactions and 361 genes.

1. trehalose transport via PEP:Pyr PTS (rxn02005_c0)
   Phosphoenolpyruvate [cytosol] + TRHL [extracellular space] → Pyruvate [cytosol] + Trehalose 6-phosphate [cytosol]
   Genes: BJKHBEAE_02796

2. pyruvate reversible transport via proton symport (rxn05469_c0)
   H+ [extracellular space] + Pyruvate [extracellular space] ⇌ H+ [cytosol] + Pyruvate [cytosol]
   Genes: BJKHBEAE_02259 or BJKHBEAE_03008 or BJKHBEAE_03182

3. L-ascorbate transport via PEP:Pyr PTS (periplasm) (rxn08158_c0)
   Phosphoenolpyruvate [cytosol] + L-Ascorbate [extracellular space] ⇌ Pyruvate [cytosol] + L-Ascorbate 6-phosphate [cytosol]
   Genes: BJKHBEAE_02839 or BJKHBEAE_02840 or BJKHBEAE_02841

4. ATP phosphohydrolase (polar-amino-acid-importing) (rxn05146_c0), EC 3.6.3.21
   H2O [cytosol] + ATP [cytosol] + L-Glutamate [extracellular space] → Phosphate [cytosol] + H+ [cytosol] + ADP [cytosol] + L-Glutamate [cytosol]
   Genes: BJKHBEAE_00074 or BJKHBEAE_00594 or BJKHBEAE_00998 or BJKHBEAE_03127 or BJKHBEAE_03474 or BJKHBEAE_03475 or BJKHBEAE_03477

5. GLUt2 (rxn05297_c0)
   L-Glutamate [extracellular space] + H+ [extracellular space] ⇌ H+ [cytosol] + L-Glutamate [cytosol]
   Genes: BJKHBEAE_00504 or BJKHBEAE_01763 or BJKHBEAE_02124 or BJKHBEAE_02630 or BJKHBEAE_03028 or BJKHBEAE_03882 or BJKHBEAE_03924

6. Na+/glutamate symport (rxn05298_c0)
   L-Glutamate [extracellular space] + Na+ [extracellular space] ⇌ L-Glutamate [cytosol] + Na+ [cytosol]
   Genes: BJKHBEAE_00504 or BJKHBEAE_01763 or BJKHBEAE_02124 or BJKHBEAE_02630 or BJKHBEAE_03028 or BJKHBEAE_03882 or BJKHBEAE_03924

7. Bacterial Gram-negative biomass reaction (bio1)
   34.9229 H2O + 0.00338811 TPP + 0.00338811 Riboflavin + 0.00729445 Fe2+ + 0.00729445 fe3 + 40.1655 ATP + 0.00338811 NAD + 0.00338811 GSH + 0.00338811 NADP + 0.249808 L-Glutamate + 0.249808 L-Glutamine + 0.00338811 CoA + 0.136423 UTP + 0.00338811 FAD + 0.00338811 Pyridoxal phosphate + 0.145888 L-Methionine + 0.00338811 S-Adenosyl-L-methionine + 0.204842 L-Serine + 0.487625 L-Alanine + 0.00338811 Heme + 0.203372 GTP + 0.228824 L-Aspartate + 0.581552 Glycine + 0.325749 L-Lysine + 0.228824 L-Asparagine + 0.00729445 Sulfate + 0.280784 L-Arginine + 0.126318 CTP + 0.00338811 Putrescine + 0.0539585 L-Tryptophan + 0.175865 L-Phenylalanine + 0.130899 L-Tyrosine + 0.240815 L-Threonine + 0.0869331 L-Cysteine + 0.00338811 Tetrahydrofolate + 0.00338811 10-Formyltetrahydrofolate + 0.00338811 5-Methyltetrahydrofolate + 0.427671 L-Leucine + 0.0246833 dATP + 0.0899308 L-Histidine + 0.401691 L-Valine + 0.209839 L-Proline + 0.0254861 dCTP + 0.0254861 dGTP + 0.00338811 Spermidine + 0.0246833 TTP + 0.275788 L-Isoleucine + 0.00338811 Siroheme + 0.00338811 Calomide + 0.00729445 Cl- + 0.013799 Bactoprenyl diphosphate + 0.00729445 Mn2+ + 0.00729445 Zn2+ + 0.00729445 Co2+ + 0.00338811 ACP + 0.00729445 Ca2+ + 0.00729445 Cu2+ + 0.00729445 K+ + 0.00338811 Menaquinone 8 + 0.00338811 2-Demethylmenaquinone 8 + 0.00729445 Mg + 0.0104044 Phosphatidylglycerol dioctadecanoyl + 0.0104044 phosphatidylethanolamine dioctadecanoyl + 0.0104044 Diisoheptadecanoylphosphatidylethanolamine + 0.0104044 Dianteisoheptadecanoylphosphatidylethanolamine + 0.0104044 Diisoheptadecanoylphosphatidylglycerol + 0.0104044 Dianteisoheptadecanoylphosphatidylglycerol + 0.0104044 Stearoylcardiolipin (B. subtilis) + 0.0104044 Isoheptadecanoylcardiolipin (B. subtilis) + 0.0104044 Anteisoheptadecanoylcardiolipin (B. subtilis) + 0.013799 core oligosaccharide lipid A + 0.013799 Peptidoglycan polymer (n subunits) → 0.731928 PPi + 39.9927 Phosphate + 40 H+ + 40 ADP + 0.00338811 Dimethylbenzimidazole + 0.00338811 Cobinamide + 0.00338811 apo-ACP + 0.013799 Peptidoglycan polymer (n-1 subunits) + Biomass  (cytosol)

8. Peptidoglycan subunit synthesis (rxn10199_c0)
   Undecaprenyl-diphospho-N-acetylmuramoyl--N-acetylglucosamine-L-ala-D-glu-meso-2-6-diaminopimeloyl-D-ala-D-ala + Peptidoglycan polymer (n-1 subunits) ⇌ Bactoprenyl diphosphate + Peptidoglycan polymer (n subunits)  (cytosol)

9. L-Lysine:2-oxoglutarate 6-aminotransferase (rxn00317_c0), EC 2.6.1.36
   2-Oxoglutarate + L-Lysine ⇌ L-Glutamate + 2-Aminoadipate 6-semialdehyde  (cytosol)

10. D-Glucose-ABC transport (rxn05147_c0), EC 7.5.2.-
   H2O [cytosol] + ATP [cytosol] + D-Glucose [extracellular space] → Phosphate [cytosol] + H+ [cytosol] + D-Glucose [cytosol] + ADP [cytosol]
   Genes: BJKHBEAE_00091 or BJKHBEAE_00548 or BJKHBEAE_01157 or BJKHBEAE_01718 or BJKHBEAE_01775 or BJKHBEAE_02026 or BJKHBEAE_02623 or BJKHBEAE_02624 or BJKHBEAE_02807 or BJKHBEAE_02986 or BJKHBEAE_03405 or BJKHBEAE_03914 or BJKHBEAE_04343

11. ABC-type manganese permease complex (rxn05149_c0), EC 3.6.3.35, 3.A.1.15.-, 7.2.2.c
   H2O [cytosol] + ATP [cytosol] + Mn2+ [extracellular space] → Phosphate [cytosol] + H+ [cytosol] + ADP [cytosol] + Mn2+ [cytosol]
   Genes: BJKHBEAE_00168 or BJKHBEAE_02630 or BJKHBEAE_02794 or BJKHBEAE_03531

12. manganese transport in via proton antiport (rxn05618_c0), EC 2.A.55.-.-
   2 H+ [cytosol] + Mn2+ [extracellular space] ⇌ Mn2+ [cytosol] + 2 H+ [extracellular space]
   Genes: BJKHBEAE_00168 or BJKHBEAE_02630 or BJKHBEAE_03531

13. ATP phosphohydrolase (polar-amino-acid-importing) (rxn05152_c0), EC 3.6.3.21
   H2O [cytosol] + ATP [cytosol] + L-Aspartate [extracellular space] → Phosphate [cytosol] + H+ [cytosol] + ADP [cytosol] + L-Aspartate [cytosol]
   Genes: BJKHBEAE_00074 or BJKHBEAE_00594 or BJKHBEAE_00998 or BJKHBEAE_03127 or BJKHBEAE_03474 or BJKHBEAE_03475 or BJKHBEAE_03477

14. Aspartate-H+ symport (rxn05217_c0)
   L-Aspartate [extracellular space] + H+ [extracellular space] ⇌ H+ [cytosol] + L-Aspartate [cytosol]
   Genes: BJKHBEAE_00504 or BJKHBEAE_00556 or BJKHBEAE_01478 or BJKHBEAE_01763 or BJKHBEAE_01811 or BJKHBEAE_01827 or BJKHBEAE_03028

15. sulfate-transporting ATPase (rxn05153_c0), EC 3.6.3.25
   H2O [cytosol] + ATP [cytosol] + Sulfate [extracellular space] → Phosphate [cytosol] + H+ [cytosol] + ADP [cytosol] + Sulfate [cytosol]
   Genes: BJKHBEAE_00232 or BJKHBEAE_00233 or BJKHBEAE_00234 or BJKHBEAE_01282 or BJKHBEAE_01283 or BJKHBEAE_01284 or BJKHBEAE_03213

16. sulfate transport in via proton symport (rxn05651_c0), EC 2.A.53.-.-
   Sulfate [extracellular space] + 2 H+ [extracellular space] ⇌ 2 H+ [cytosol] + Sulfate [cytosol]
   Genes: BJKHBEAE_00633 or BJKHBEAE_01294 or BJKHBEAE_01871 or BJKHBEAE_03167

17. sulfate transport via sodium symport (rxn12811_c0)
   Sulfate [extracellular space] + 2 Na+ [extracellular space] ⇌ Sulfate [cytosol] + 2 Na+ [cytosol]
   Genes: BJKHBEAE_00633 or BJKHBEAE_01294 or BJKHBEAE_01871 or BJKHBEAE_03167

18. ATP phosphohydrolase (glycerol-3-phosphate-importing) (rxn05158_c0), EC 3.6.3.20, 7.6.2.j
   H2O [cytosol] + ATP [cytosol] + Glycerol-3-phosphate [extracellular space] → Phosphate [cytosol] + H+ [cytosol] + ADP [cytosol] + Glycerol-3-phosphate [cytosol]
   Genes: BJKHBEAE_00548 or BJKHBEAE_01285 or BJKHBEAE_01399 or BJKHBEAE_01718 or BJKHBEAE_02882 or BJKHBEAE_03911 or BJKHBEAE_03912 or BJKHBEAE_03913 or BJKHBEAE_03914 or BJKHBEAE_03972 or BJKHBEAE_04343

19. glycerol-3-phosphate transport in via proton symport (rxn05578_c0)
   Glycerol-3-phosphate [extracellular space] + H+ [extracellular space] ⇌ H+ [cytosol] + Glycerol-3-phosphate [cytosol]
   Genes: BJKHBEAE_01067 or BJKHBEAE_02109

20. choline transport via ABC system (rxn05159_c0)
   H2O [cytosol] + ATP [cytosol] + Choline [extracellular space] → Phosphate [cytosol] + H+ [cytosol] + Choline [cytosol] + ADP [cytosol]
   Genes: BJKHBEAE_00731 or BJKHBEAE_00732 or BJKHBEAE_00733 or BJKHBEAE_02604

21. choline transport via proton symport (periplasm) (rxn08213_c0)
   Choline [extracellular space] + H+ [extracellular space] ⇌ H+ [cytosol] + Choline [cytosol]
   Genes: BJKHBEAE_03330

22. transport of choline [extraorganism-cytosol](secondary symport) (rxn12380_c0)
   H+ [extracellular space] + Choline [periplasm] ⇌ H+ [cytosol] + Choline [cytosol]
   Genes: BJKHBEAE_03330

23. D-galactose transport via ABC system (rxn05162_c0)
   H2O [cytosol] + ATP [cytosol] + Galactose [extracellular space] → Phosphate [cytosol] + H+ [cytosol] + ADP [cytosol] + Galactose [cytosol]
   Genes: BJKHBEAE_00091 or BJKHBEAE_00548 or BJKHBEAE_01157 or BJKHBEAE_01718 or BJKHBEAE_01775 or BJKHBEAE_02026 or BJKHBEAE_02622 or BJKHBEAE_02623 or BJKHBEAE_02624 or BJKHBEAE_02807 or BJKHBEAE_02986 or BJKHBEAE_03405 or BJKHBEAE_03914 or BJKHBEAE_04343

24. D-galactose transport in via proton symport (rxn05566_c0)
   Galactose [extracellular space] + H+ [extracellular space] ⇌ H+ [cytosol] + Galactose [cytosol]
   Genes: BJKHBEAE_00892 or BJKHBEAE_01713 or BJKHBEAE_02096 or BJKHBEAE_02401

25. nonpolar-amino-acid-transporting ATPase (rxn05165_c0), EC 3.6.3.22
   H2O [cytosol] + ATP [cytosol] + L-Proline [extracellular space] → Phosphate [cytosol] + H+ [cytosol] + ADP [cytosol] + L-Proline [cytosol]
   Genes: BJKHBEAE_00731 or BJKHBEAE_00732 or BJKHBEAE_00733 or BJKHBEAE_02604

26. Na+/Proline-L symporter (rxn05221_c0)
   L-Proline [extracellular space] + Na+ [extracellular space] ⇌ L-Proline [cytosol] + Na+ [cytosol]
   Genes: BJKHBEAE_00013 or BJKHBEAE_00717 or BJKHBEAE_01603 or BJKHBEAE_01798 or BJKHBEAE_02468 or BJKHBEAE_02630 or BJKHBEAE_02826 or BJKHBEAE_03033 or BJKHBEAE_03071 or BJKHBEAE_03330 or BJKHBEAE_03613 or BJKHBEAE_03960 or BJKHBEAE_04114 or BJKHBEAE_04341

27. L-proline transport in via proton symport (rxn05638_c0)
   L-Proline [extracellular space] + H+ [extracellular space] ⇌ H+ [cytosol] + L-Proline [cytosol]
   Genes: BJKHBEAE_00013 or BJKHBEAE_00717 or BJKHBEAE_01603 or BJKHBEAE_01798 or BJKHBEAE_02468 or BJKHBEAE_02630 or BJKHBEAE_02826 or BJKHBEAE_03033 or BJKHBEAE_03071 or BJKHBEAE_03330 or BJKHBEAE_03613 or BJKHBEAE_03960 or BJKHBEAE_04114 or BJKHBEAE_04341

28. transport of l-proline [extraorganism-cytosol](secondary symport) (rxn12451_c0)
   H+ [extracellular space] + L-Proline [periplasm] ⇌ H+ [cytosol] + L-Proline [cytosol]
   Genes: BJKHBEAE_00013 or BJKHBEAE_00717 or BJKHBEAE_01603 or BJKHBEAE_01798 or BJKHBEAE_02468 or BJKHBEAE_02630 or BJKHBEAE_02826 or BJKHBEAE_03033 or BJKHBEAE_03071 or BJKHBEAE_03330 or BJKHBEAE_03613 or BJKHBEAE_03960 or BJKHBEAE_04114 or BJKHBEAE_04341

29. D-xylose transport via ABC system (rxn05167_c0)
   H2O [cytosol] + ATP [cytosol] + Xylose [extracellular space] → Phosphate [cytosol] + H+ [cytosol] + ADP [cytosol] + Xylose [cytosol]
   Genes: BJKHBEAE_00091 or BJKHBEAE_01157 or BJKHBEAE_01775 or BJKHBEAE_02026 or BJKHBEAE_02623 or BJKHBEAE_02807 or BJKHBEAE_02985 or BJKHBEAE_02986 or BJKHBEAE_02987 or BJKHBEAE_03405 or BJKHBEAE_03914 or BJKHBEAE_04343

30. D-xylose transport in via proton symport (rxn05671_c0)
   Xylose [extracellular space] + H+ [extracellular space] ⇌ H+ [cytosol] + Xylose [cytosol]
   Genes: BJKHBEAE_00376 or BJKHBEAE_02401 or BJKHBEAE_04279

31. nonpolar-amino-acid-transporting ATPase (rxn05168_c0), EC 3.6.3.22
   H2O [cytosol] + ATP [cytosol] + L-Valine [extracellular space] → Phosphate [cytosol] + H+ [cytosol] + ADP [cytosol] + L-Valine [cytosol]
   Genes: BJKHBEAE_00074 or BJKHBEAE_00539 or BJKHBEAE_00594 or BJKHBEAE_00998 or BJKHBEAE_03127 or BJKHBEAE_03477 or BJKHBEAE_03904 or BJKHBEAE_03906 or BJKHBEAE_03907 or BJKHBEAE_03908

32. L-valine transport in via sodium symport (rxn05242_c0)
   L-Valine [extracellular space] + Na+ [extracellular space] ⇌ L-Valine [cytosol] + Na+ [cytosol]
   Genes: BJKHBEAE_02467 or BJKHBEAE_02630 or BJKHBEAE_04114 or BJKHBEAE_04341

33. L-valine transport in via proton symport (rxn05669_c0)
   L-Valine [extracellular space] + H+ [extracellular space] ⇌ H+ [cytosol] + L-Valine [cytosol]
   Genes: BJKHBEAE_02467 or BJKHBEAE_02630 or BJKHBEAE_04114 or BJKHBEAE_04341

34. ATP phosphohydrolase (taurine-importing) (rxn05172_c0), EC 3.6.3.36, 3.A.1.17.-
   H2O [cytosol] + ATP [cytosol] + Taurine [extracellular space] → Phosphate [cytosol] + H+ [cytosol] + ADP [cytosol] + Taurine [cytosol]
   Genes: BJKHBEAE_04297 or BJKHBEAE_04298 or BJKHBEAE_04299

35. Taurine transport via proton symport (rxn12554_c0)
   Taurine [extracellular space] + H+ [extracellular space] ⇌ H+ [cytosol] + Taurine [cytosol]
   Genes: BJKHBEAE_00013 or BJKHBEAE_01798 or BJKHBEAE_03033

36. thiosulfate transport via ABC system (rxn05176_c0), EC 3.6.3.25, 7.3.2.d
   H2O [cytosol] + ATP [cytosol] + H2S2O3 [extracellular space] → Phosphate [cytosol] + H+ [cytosol] + ADP [cytosol] + H2S2O3 [cytosol]
   Genes: BJKHBEAE_00232 or BJKHBEAE_00233 or BJKHBEAE_00234 or BJKHBEAE_01282 or BJKHBEAE_01283 or BJKHBEAE_01284 or BJKHBEAE_03213

37. thiamine transport via ABC system (rxn05177_c0), EC 7.6.2.p
   H2O [cytosol] + ATP [cytosol] + Thiamin [extracellular space] → Phosphate [cytosol] + H+ [cytosol] + ADP [cytosol] + Thiamin [cytosol]
   Genes: BJKHBEAE_01560 or BJKHBEAE_01561 or BJKHBEAE_01562

38. Glycine betaine transport via ABC system (rxn05181_c0), EC 3.A.1.12.-
   H2O [cytosol] + ATP [cytosol] + BET [extracellular space] → Phosphate [cytosol] + H+ [cytosol] + ADP [cytosol] + BET [cytosol]
   Genes: BJKHBEAE_00731 or BJKHBEAE_02604

39. Vitamin ABC transport (rxn05187_c0)
   H2O [cytosol] + ATP [cytosol] + Vitamin B12 [extracellular space] → Phosphate [cytosol] + H+ [cytosol] + ADP [cytosol] + Vitamin B12 [cytosol]
   Genes: BJKHBEAE_00277 or BJKHBEAE_00279 or BJKHBEAE_01649

40. ferrichrome transport via ABC system (rxn05188_c0)
   H2O [cytosol] + ATP [cytosol] + Ferrichrome [extracellular space] → Phosphate [cytosol] + H+ [cytosol] + ADP [cytosol] + Ferrichrome [cytosol]
   Genes: BJKHBEAE_01642 or BJKHBEAE_01643 or BJKHBEAE_02188 or BJKHBEAE_03192

41. Crotono-betaine ABC transport (rxn05192_c0)
   H2O [cytosol] + ATP [cytosol] + crotonobetaine [extracellular space] → Phosphate [cytosol] + H+ [cytosol] + ADP [cytosol] + crotonobetaine [cytosol]
   Genes: BJKHBEAE_01531

42. cronobetaine outward transport (H+ antiport) (rxn08270_c0)
   crotonobetaine [extracellular space] + H+ [extracellular space] ⇌ H+ [cytosol] + crotonobetaine [cytosol]
   Genes: BJKHBEAE_01531

43. ATP phosphohydrolase (ferric-ion-transporting) (rxn05195_c0), EC 3.6.3.30, 7.2.2.e
   H2O [cytosol] + ATP [cytosol] + fe3 [extracellular space] → Phosphate [cytosol] + H+ [cytosol] + fe3 [cytosol] + ADP [cytosol]
   Genes: BJKHBEAE_00771 or BJKHBEAE_00779 or BJKHBEAE_01021 or BJKHBEAE_01022 or BJKHBEAE_01218 or BJKHBEAE_01399 or BJKHBEAE_01792 or BJKHBEAE_01845 or BJKHBEAE_02189 or BJKHBEAE_02190 or BJKHBEAE_02191 or BJKHBEAE_02549 or BJKHBEAE_02555 or BJKHBEAE_02556 or BJKHBEAE_03643 or BJKHBEAE_03895 or BJKHBEAE_04343

44. Uracil permease (rxn05197_c0), EC 2.A.40.-.-
   H+ [extracellular space] + Uracil [extracellular space] ⇌ H+ [cytosol] + Uracil [cytosol]
   Genes: BJKHBEAE_01208 or BJKHBEAE_03603

45. transport of uracil [extraorganism-cytosol](secondary symport) (rxn12368_c0)
   H+ [extracellular space] + Uracil [periplasm] ⇌ H+ [cytosol] + Uracil [cytosol]
   Genes: BJKHBEAE_01208 or BJKHBEAE_03603

46. Transport of cytidine, extracellular (rxn05198_c0)
   H+ [extracellular space] + Cytidine [extracellular space] ⇌ H+ [cytosol] + Cytidine [cytosol]
   Genes: BJKHBEAE_01302 or BJKHBEAE_02422

47. cytidine transport in via sodium symport (rxn10857_c0)
   Cytidine [extracellular space] + Na+ [extracellular space] ⇌ Cytidine [cytosol] + Na+ [cytosol]
   Genes: BJKHBEAE_01302 or BJKHBEAE_02422

48. Transport of thymidine, extracellular (rxn05200_c0)
   H+ [extracellular space] + Thymidine [extracellular space] ⇌ H+ [cytosol] + Thymidine [cytosol]
   Genes: BJKHBEAE_01302 or BJKHBEAE_02422

49. thymidine transport in via sodium symport (rxn10892_c0)
   Thymidine [extracellular space] + Na+ [extracellular space] ⇌ Thymidine [cytosol] + Na+ [cytosol]
   Genes: BJKHBEAE_01302 or BJKHBEAE_02422

50. transport of thymidine [extraorganism-cytosol](secondary symport) (rxn12457_c0)
   H+ [extracellular space] + Thymidine [periplasm] ⇌ H+ [cytosol] + Thymidine [cytosol]
   Genes: BJKHBEAE_01302 or BJKHBEAE_02422

51. Xanthine ion-coupled transport (rxn05202_c0), EC 2.A.40.-.-
   H+ [extracellular space] + XAN [extracellular space] ⇌ H+ [cytosol] + XAN [cytosol]

52. transport of xanthine [extraorganism-cytosol](secondary symport) (rxn12440_c0)
   H+ [extracellular space] + XAN [periplasm] ⇌ H+ [cytosol] + XAN [cytosol]

53. Guanosine ion-coupled transport (rxn05204_c0)
   H+ [extracellular space] + Guanosine [extracellular space] ⇌ H+ [cytosol] + Guanosine [cytosol]
   Genes: BJKHBEAE_00329 or BJKHBEAE_01302 or BJKHBEAE_01750 or BJKHBEAE_02061 or BJKHBEAE_02112 or BJKHBEAE_02346 or BJKHBEAE_02422

54. transport of guanosine [extraorganism-cytosol](secondary symport) (rxn12427_c0)
   H+ [extracellular space] + Guanosine [periplasm] ⇌ H+ [cytosol] + Guanosine [cytosol]
   Genes: BJKHBEAE_00329 or BJKHBEAE_01302 or BJKHBEAE_01750 or BJKHBEAE_02061 or BJKHBEAE_02112 or BJKHBEAE_02346 or BJKHBEAE_02422

55. Na+/malate symporter (rxn05207_c0)
   L-Malate [extracellular space] + 2 Na+ [extracellular space] ⇌ L-Malate [cytosol] + 2 Na+ [cytosol]
   Genes: BJKHBEAE_00397 or BJKHBEAE_01763 or BJKHBEAE_01811 or BJKHBEAE_01827 or BJKHBEAE_02268 or BJKHBEAE_02269 or BJKHBEAE_02975 or BJKHBEAE_03028

56. Maltose permease MAL31 (rxn05605_c0), EC 2.A.56.-.-
   2 H+ [extracellular space] + L-Malate [extracellular space] ⇌ 2 H+ [cytosol] + L-Malate [cytosol]
   Genes: BJKHBEAE_00397 or BJKHBEAE_01763 or BJKHBEAE_01811 or BJKHBEAE_01827 or BJKHBEAE_02268 or BJKHBEAE_02269 or BJKHBEAE_02975 or BJKHBEAE_03028

57. transport of malate [extraorganism-cytosol](secondary symport) TDT family (rxn12446_c0)
   H+ [extracellular space] + L-Malate [periplasm] ⇌ H+ [cytosol] + L-Malate [cytosol]
   Genes: BJKHBEAE_00397 or BJKHBEAE_01763 or BJKHBEAE_01811 or BJKHBEAE_01827 or BJKHBEAE_02268 or BJKHBEAE_02269 or BJKHBEAE_02975 or BJKHBEAE_03028

58. succinyl-CoA:malate CoA-transferase (rxn00286_c0), EC 2.8.3.22
   L-Malate + Succinyl-CoA ⇌ Succinate + Malyl-CoA  (cytosol)

59. Transport of succinate, extracellular (rxn05654_c0), EC 2.A.56.-.-
   2 H+ [extracellular space] + Succinate [extracellular space] ⇌ 2 H+ [cytosol] + Succinate [cytosol]
   Genes: BJKHBEAE_00397 or BJKHBEAE_01478 or BJKHBEAE_01763 or BJKHBEAE_01811 or BJKHBEAE_01827 or BJKHBEAE_02089 or BJKHBEAE_02268 or BJKHBEAE_02269 or BJKHBEAE_02319 or BJKHBEAE_02975 or BJKHBEAE_03028

60. succinate transport out via proton antiport (periplasm) (rxn09270_c0)
   Succinate [cytosol] + H+ [extracellular space] → H+ [cytosol] + Succinate [extracellular space]
   Genes: BJKHBEAE_00397 or BJKHBEAE_01478 or BJKHBEAE_01763 or BJKHBEAE_01811 or BJKHBEAE_01827 or BJKHBEAE_02089 or BJKHBEAE_02268 or BJKHBEAE_02269 or BJKHBEAE_02319 or BJKHBEAE_02975 or BJKHBEAE_03028

61. Succinate transport via ABC system (rxn10138_c0)
   H2O [cytosol] + ATP [cytosol] + Succinate [extracellular space] → Phosphate [cytosol] + H+ [cytosol] + ADP [cytosol] + Succinate [cytosol]
   Genes: BJKHBEAE_01845 or BJKHBEAE_03643

62. (3S)-3-carboxy-3-hydroxypropanoyl-CoA glyoxylate-lyase (acetyl-CoA-forming) (rxn00331_c0), EC 4.1.3.24
   Malyl-CoA ⇌ Glyoxalate + Acetyl-CoA  (cytosol)

63. phosphate Na+ symporter (rxn05210_c0)
   Phosphate [extracellular space] + 2 Na+ [extracellular space] ⇌ Phosphate [cytosol] + 2 Na+ [cytosol]
   Genes: BJKHBEAE_01067 or BJKHBEAE_01702 or BJKHBEAE_02110 or BJKHBEAE_03482 or BJKHBEAE_04090

64. Transport of citrate, extracellular (rxn05211_c0), EC 2.A.1.6.-
   3 H+ [extracellular space] + Citrate [extracellular space] ⇌ 3 H+ [cytosol] + Citrate [cytosol]
   Genes: BJKHBEAE_01117 or BJKHBEAE_01798

65. transport of citrate [extraorganism-cytosol](secondary symport) (rxn12371_c0)
   H+ [extracellular space] + Citrate [periplasm] ⇌ H+ [cytosol] + Citrate [cytosol]
   Genes: BJKHBEAE_01117 or BJKHBEAE_01798

66. Alanine-Sodium symporter (rxn05215_c0)
   Na+ [extracellular space] + L-Alanine [extracellular space] ⇌ L-Alanine [cytosol] + Na+ [cytosol]
   Genes: BJKHBEAE_00717 or BJKHBEAE_00724 or BJKHBEAE_01603 or BJKHBEAE_02316 or BJKHBEAE_02468 or BJKHBEAE_02824 or BJKHBEAE_02826 or BJKHBEAE_03071 or BJKHBEAE_03960 or BJKHBEAE_04114 or BJKHBEAE_04341

67. L-alanine transport in via proton symport (rxn05496_c0)
   H+ [extracellular space] + L-Alanine [extracellular space] ⇌ H+ [cytosol] + L-Alanine [cytosol]
   Genes: BJKHBEAE_00717 or BJKHBEAE_00724 or BJKHBEAE_01603 or BJKHBEAE_02316 or BJKHBEAE_02468 or BJKHBEAE_02824 or BJKHBEAE_02826 or BJKHBEAE_03071 or BJKHBEAE_03960 or BJKHBEAE_04114 or BJKHBEAE_04341

68. D-glucose transport via PEP:Pyr PTS (rxn05226_c0)
   Phosphoenolpyruvate [cytosol] + D-Glucose [extracellular space] → Pyruvate [cytosol] + D-glucose-6-phosphate [cytosol]
   Genes: BJKHBEAE_00170 or BJKHBEAE_00171 or BJKHBEAE_00172 or BJKHBEAE_00251 or BJKHBEAE_00371 or BJKHBEAE_01290 or BJKHBEAE_01374 or BJKHBEAE_03742

69. PHEt6 (rxn05306_c0), EC 2.A.3.1.-
   H+ [extracellular space] + L-Phenylalanine [extracellular space] ⇌ H+ [cytosol] + L-Phenylalanine [cytosol]
   Genes: BJKHBEAE_00717 or BJKHBEAE_01603 or BJKHBEAE_02468 or BJKHBEAE_02630 or BJKHBEAE_02826 or BJKHBEAE_03071 or BJKHBEAE_03862 or BJKHBEAE_03960 or BJKHBEAE_04114 or BJKHBEAE_04341

70. SERt2 (rxn05307_c0), EC 2.A.42.-.-
   H+ [extracellular space] + L-Serine [extracellular space] ⇌ H+ [cytosol] + L-Serine [cytosol]
   Genes: BJKHBEAE_00848 or BJKHBEAE_00896 or BJKHBEAE_00939 or BJKHBEAE_01603 or BJKHBEAE_01922 or BJKHBEAE_02197 or BJKHBEAE_02224 or BJKHBEAE_02468 or BJKHBEAE_02673 or BJKHBEAE_02692 or BJKHBEAE_02774 or BJKHBEAE_02826 or BJKHBEAE_03071 or BJKHBEAE_03960 or BJKHBEAE_04114 or BJKHBEAE_04341

71. L-serine via sodium symport (periplasm) (rxn09247_c0)
   Na+ [extracellular space] + L-Serine [extracellular space] ⇌ L-Serine [cytosol] + Na+ [cytosol]
   Genes: BJKHBEAE_00848 or BJKHBEAE_00896 or BJKHBEAE_00939 or BJKHBEAE_01603 or BJKHBEAE_01922 or BJKHBEAE_02197 or BJKHBEAE_02224 or BJKHBEAE_02468 or BJKHBEAE_02673 or BJKHBEAE_02692 or BJKHBEAE_02774 or BJKHBEAE_02826 or BJKHBEAE_03071 or BJKHBEAE_03960 or BJKHBEAE_04114 or BJKHBEAE_04341

72. Pantothenate reversible transport via proton symport (rxn05308_c0)
   H+ [extracellular space] + PAN [extracellular space] ⇌ H+ [cytosol] + PAN [cytosol]
   Genes: BJKHBEAE_03462

73. Pantothenate sodium symporter (periplasm) (rxn09165_c0)
   Na+ [extracellular space] + PAN [extracellular space] ⇌ PAN [cytosol] + Na+ [cytosol]
   Genes: BJKHBEAE_03462

74. Inorganic phosphate transporter (rxn05312_c0), EC 2.A.20.-.-
   Phosphate [extracellular space] + 2 H+ [extracellular space] ⇌ Phosphate [cytosol] + 2 H+ [cytosol]
   Genes: BJKHBEAE_01067 or BJKHBEAE_01702 or BJKHBEAE_02110 or BJKHBEAE_03482 or BJKHBEAE_04090

75. INSt2r (rxn05316_c0)
   H+ [extracellular space] + Inosine [extracellular space] ⇌ H+ [cytosol] + Inosine [cytosol]
   Genes: BJKHBEAE_00329 or BJKHBEAE_01302 or BJKHBEAE_02422

76. transport of inosine [extraorganism-cytosol](secondary symport) (rxn12445_c0)
   H+ [extracellular space] + Inosine [periplasm] ⇌ H+ [cytosol] + Inosine [cytosol]
   Genes: BJKHBEAE_00329 or BJKHBEAE_01302 or BJKHBEAE_02422

77. ADNt2r (rxn05318_c0)
   H+ [extracellular space] + Adenosine [extracellular space] ⇌ H+ [cytosol] + Adenosine [cytosol]
   Genes: BJKHBEAE_00329 or BJKHBEAE_01302 or BJKHBEAE_02422

78. transport of adenosine [extraorganism-cytosol](secondary symport) (rxn12381_c0)
   H+ [extracellular space] + Adenosine [periplasm] ⇌ H+ [cytosol] + Adenosine [cytosol]
   Genes: BJKHBEAE_00329 or BJKHBEAE_01302 or BJKHBEAE_02422

79. Ammonia transport via diffusion (rxn05466_c0)
   NH3 [extracellular space] ⇌ NH3 [cytosol]
   Genes: BJKHBEAE_02517

80. glycolate transport via proton symport, reversible (rxn05470_c0)
   H+ [extracellular space] + Glycolate [extracellular space] ⇌ H+ [cytosol] + Glycolate [cytosol]
   Genes: BJKHBEAE_02174 or BJKHBEAE_02432

81. glycolate transport via sodium symport (periplasm) (rxn08652_c0)
   Na+ [extracellular space] + Glycolate [extracellular space] ⇌ Glycolate [cytosol] + Na+ [cytosol]
   Genes: BJKHBEAE_02174 or BJKHBEAE_02432

82. transport of glycolate [extraorganism-cytosol](secondary symport) (rxn12367_c0)
   H+ [extracellular space] + Glycolate [periplasm] ⇌ H+ [cytosol] + Glycolate [cytosol]
   Genes: BJKHBEAE_02174 or BJKHBEAE_02432

83. N-Acetyl-D-glucosamine transport via PEP:Pyr PTS (rxn05485_c0)
   Phosphoenolpyruvate [cytosol] + N-Acetyl-D-glucosamine [extracellular space] → Pyruvate [cytosol] + N-Acetyl-D-glucosamine 6-phosphate [cytosol]
   Genes: BJKHBEAE_00371 or BJKHBEAE_00921 or BJKHBEAE_01374 or BJKHBEAE_03243 or BJKHBEAE_03620 or BJKHBEAE_03742

84. N-acetylneuraminate proton symport (rxn05487_c0)
   H+ [extracellular space] + Neu5Ac [extracellular space] ⇌ H+ [cytosol] + Neu5Ac [cytosol]
   Genes: BJKHBEAE_03430 or BJKHBEAE_04305

85. acetate reversible transport via proton symport (rxn05488_c0), EC 2.A.1.13.-
   H+ [extracellular space] + Acetate [extracellular space] ⇌ H+ [cytosol] + Acetate [cytosol]
   Genes: BJKHBEAE_00013 or BJKHBEAE_01117 or BJKHBEAE_01237 or BJKHBEAE_01753 or BJKHBEAE_01763 or BJKHBEAE_01798 or BJKHBEAE_02319 or BJKHBEAE_02527 or BJKHBEAE_02528 or BJKHBEAE_03028 or BJKHBEAE_03102 or BJKHBEAE_03308 or BJKHBEAE_03309 or BJKHBEAE_03469 or BJKHBEAE_03470 or BJKHBEAE_04110 or BJKHBEAE_04258 or BJKHBEAE_04259

86. Na+/Acetate symport (periplasm) (rxn08062_c0)
   Na+ [extracellular space] + Acetate [extracellular space] ⇌ Acetate [cytosol] + Na+ [cytosol]
   Genes: BJKHBEAE_00013 or BJKHBEAE_01117 or BJKHBEAE_01237 or BJKHBEAE_01753 or BJKHBEAE_01763 or BJKHBEAE_01798 or BJKHBEAE_02319 or BJKHBEAE_02527 or BJKHBEAE_02528 or BJKHBEAE_03028 or BJKHBEAE_03102 or BJKHBEAE_03308 or BJKHBEAE_03309 or BJKHBEAE_03469 or BJKHBEAE_03470 or BJKHBEAE_04110 or BJKHBEAE_04258 or BJKHBEAE_04259

87. Transport of a-ketoglutarate, extracellular (rxn05493_c0), EC 2.A.1.6.-
   2 H+ [extracellular space] + 2-Oxoglutarate [extracellular space] ⇌ 2 H+ [cytosol] + 2-Oxoglutarate [cytosol]
   Genes: BJKHBEAE_00633 or BJKHBEAE_01117 or BJKHBEAE_01798 or BJKHBEAE_01871 or BJKHBEAE_03167

88. D-alanine transport via proton symport (rxn05494_c0), EC 2.A.3.1.-
   H+ [extracellular space] + D-Alanine [extracellular space] ⇌ H+ [cytosol] + D-Alanine [cytosol]
   Genes: BJKHBEAE_00717 or BJKHBEAE_01603 or BJKHBEAE_02468 or BJKHBEAE_02826 or BJKHBEAE_03071 or BJKHBEAE_03960 or BJKHBEAE_04114 or BJKHBEAE_04341

89. D-Alanine-Sodium symporter (rxn13660_c0)
   Na+ [extracellular space] + D-Alanine [extracellular space] ⇌ D-Alanine [cytosol] + Na+ [cytosol]
   Genes: BJKHBEAE_00717 or BJKHBEAE_01603 or BJKHBEAE_02468 or BJKHBEAE_02826 or BJKHBEAE_03071 or BJKHBEAE_03960 or BJKHBEAE_04114 or BJKHBEAE_04341

90. cellobiose transport via PEP:Pyr PTS (rxn05518_c0)
   Phosphoenolpyruvate [cytosol] + CELB [extracellular space] → Pyruvate [cytosol] + cellobiose 6-phoshate [cytosol]
   Genes: BJKHBEAE_00250 or BJKHBEAE_00251 or BJKHBEAE_00765 or BJKHBEAE_02053

91. cytosine transport in via proton symport (rxn05527_c0)
   H+ [extracellular space] + Cytosine [extracellular space] ⇌ H+ [cytosol] + Cytosine [cytosol]
   Genes: BJKHBEAE_03350

92. transport of cytosine [extraorganism-cytosol](secondary symport) (rxn12428_c0)
   H+ [extracellular space] + Cytosine [periplasm] ⇌ H+ [cytosol] + Cytosine [cytosol]
   Genes: BJKHBEAE_03350

93. D-fructose transport via PEP:Pyr PTS (rxn05560_c0)
   Phosphoenolpyruvate [cytosol] + D-Fructose [extracellular space] → Pyruvate [cytosol] + D-fructose-1-phosphate [cytosol]
   Genes: BJKHBEAE_00170 or BJKHBEAE_00171 or BJKHBEAE_00172 or BJKHBEAE_00879 or BJKHBEAE_00921 or BJKHBEAE_01291 or BJKHBEAE_02053 or BJKHBEAE_02641 or BJKHBEAE_02643 or BJKHBEAE_03243 or BJKHBEAE_03244 or BJKHBEAE_03245 or BJKHBEAE_03248 or BJKHBEAE_03539 or BJKHBEAE_03636

94. Proline-specific permease (rxn05564_c0)
   H+ [extracellular space] + GABA [extracellular space] ⇌ H+ [cytosol] + GABA [cytosol]
   Genes: BJKHBEAE_00717 or BJKHBEAE_01603 or BJKHBEAE_02468 or BJKHBEAE_02630 or BJKHBEAE_02826 or BJKHBEAE_03071 or BJKHBEAE_03882 or BJKHBEAE_03960 or BJKHBEAE_04114 or BJKHBEAE_04341

95. transport of 4-aminobutyrate [extraorganism-cytosol](secondary symport) (rxn12377_c0)
   H+ [extracellular space] + GABA [periplasm] ⇌ H+ [cytosol] + GABA [cytosol]
   Genes: BJKHBEAE_00717 or BJKHBEAE_01603 or BJKHBEAE_02468 or BJKHBEAE_02630 or BJKHBEAE_02826 or BJKHBEAE_03071 or BJKHBEAE_03882 or BJKHBEAE_03960 or BJKHBEAE_04114 or BJKHBEAE_04341

96. D-glucosamine transport via PEP:Pyr PTS (rxn05569_c0)
   Phosphoenolpyruvate [cytosol] + GLUM [extracellular space] → Pyruvate [cytosol] + D-Glucosamine phosphate [cytosol]
   Genes: BJKHBEAE_00170 or BJKHBEAE_00171 or BJKHBEAE_00172 or BJKHBEAE_00371 or BJKHBEAE_00921 or BJKHBEAE_01374 or BJKHBEAE_02053 or BJKHBEAE_03243 or BJKHBEAE_03620 or BJKHBEAE_03742

97. gamma-butyrobetaine transport in via ABC system (rxn05570_c0)
   H2O [cytosol] + ATP [cytosol] + gamma-butyrobetaine [extracellular space] → Phosphate [cytosol] + H+ [cytosol] + ADP [cytosol] + gamma-butyrobetaine [cytosol]
   Genes: BJKHBEAE_00188 or BJKHBEAE_01534

98. D-gluconate transport via proton symport, reversible (rxn05571_c0)
   H+ [extracellular space] + GLCN [extracellular space] ⇌ H+ [cytosol] + GLCN [cytosol]
   Genes: BJKHBEAE_00791 or BJKHBEAE_00939 or BJKHBEAE_02197 or BJKHBEAE_02224 or BJKHBEAE_02673 or BJKHBEAE_02692 or BJKHBEAE_02774

99. D-glucarate transport via proton symport, reversible (rxn05572_c0), EC 2.A.3.1.-
   H+ [extracellular space] + D-Glucarate [extracellular space] ⇌ H+ [cytosol] + D-Glucarate [cytosol]
   Genes: BJKHBEAE_00841 or BJKHBEAE_01930 or BJKHBEAE_02083 or BJKHBEAE_02261

100. glycine transport in/out via proton symport (rxn05582_c0), EC 2.A.3.1.-
   H+ [extracellular space] + Glycine [extracellular space] ⇌ H+ [cytosol] + Glycine [cytosol]
   Genes: BJKHBEAE_00892 or BJKHBEAE_00977 or BJKHBEAE_01603 or BJKHBEAE_01713 or BJKHBEAE_02316 or BJKHBEAE_02401 or BJKHBEAE_02468 or BJKHBEAE_02826 or BJKHBEAE_03071 or BJKHBEAE_03330 or BJKHBEAE_03960 or BJKHBEAE_04114 or BJKHBEAE_04341